1353.8 (emmamglass/PATHGENN): Glycerolipid metabolism
Organism: Enterococcus gallinarum
9 reactions and 28 genes.
The model file names no subsystems; reactions are grouped by the subsystem or pathway that their identifiers have in BiGG, VMH, KEGG or MetaCyc, so a group may be only a fragment of its pathway.
Identifiers like toy:FO059_13460 are KEGG genes, often of other species, which seem to stand in for this genome's matching genes.

reaction | equation | compartment | EC | gene rule | PMID
Monoacylglycerol Acylhydrolase | Glyceride + H2O <=> Carboxylic acid + H+ + Glycerol | cytosol | 3.1.1.23, 3.1.1.79 | toy:FO059_13460 or hoh:Hoch_1698 or rup:DTQ70_08575 or sarl:SAP2_25020 | -
Glycerol:Nad+ 2-Oxidoreductase | Glycerol + NAD <=> NADH + H+ + Glycerone | cytosol | 1.1.1.6 | ega:AL523_14460 or ega:AL523_08570 or ega:AL523_03810 or hals:D7D81_01415 or lrt:LRI_0197 | -
ATP:glycerone phosphotransferase | ATP + Glycerone <=> ADP + H+ + Glycerone-phosphate | cytosol | 2.7.1.29 | cld:CLSPO_c09760 | -
ATP:glycerol 3-phosphotransferase | ATP + Glycerol <=> ADP + H+ + Glycerol-3-phosphate | cytosol | 2.7.1.30 | ega:AL523_08590 or ega:AL523_05355 | -
Digalactosyl-diacylglycerol galactohydrolase | 2,3-Di-O-acyl-1-O-(6-O-alpha-D-galactosyl-beta-D-galactosyl)-D- glycerol + H2O <=> MGDG + alpha-D-Galactose | cytosol | 3.2.1.22 | ega:AL523_16255 or ega:AL523_15930 or ega:AL523_04330 or ega:AL523_07400 or ega:AL523_16740 | -
Phosphatidylglycerol:Membrane-Derived-Oligosaccharide-D-Glucose Glycerophosphotransferase | Diglucosyl-diacylglycerol + Phosphatidylglycerol <=> Glycerophosphoglycoglycerolipid + 1,2-Diacyl-sn-glycerol | cytosol | 2.7.8.20 | ecas:ECBG_02922 or plx:CW734_05655 or orn:DV701_17895 or pvo:PVOR_15039 | -
UDPglucose:1,2-diacylglycerol 3-D-glucosyltransferase | UDP-glucose + 1,2-Diacyl-sn-glycerol <=> Glcbeta1->3acyl2Gro + UDP | cytosol | 2.4.1.157, 2.4.1.336 | mko:MKLM6_1824 or lbo:LBWT_52840 | -
Diglucosyl diacylglycerol synthase | Glcbeta1->3acyl2Gro + UDP-glucose <=> Diglucosyl-diacylglycerol + UDP | cytosol | 2.4.1.-, 2.4.1.315 | mko:MKLM6_1824 | -
ATP:1,2-diacylglycerol 3-phosphotransferase | ATP + 1,2-Diacyl-sn-glycerol <=> ADP + H+ + 1,2-diacyl-sn-glycerol 3-phosphate | cytosol | 2.7.1.107 | jpo:G7058_08075 or apr:Apre_0330 or spz:M5005_Spy0879 or vpi:BW732_08015 or ega:AL523_14250 | -

Genes: ecas:ECBG_02922, plx:CW734_05655, orn:DV701_17895, pvo:PVOR_15039, ega:AL523_14460, ega:AL523_08570, ega:AL523_03810, hals:D7D81_01415, lrt:LRI_0197, toy:FO059_13460, hoh:Hoch_1698, rup:DTQ70_08575, sarl:SAP2_25020, ega:AL523_08590, ega:AL523_05355, ega:AL523_16255, ega:AL523_15930, ega:AL523_04330, ega:AL523_07400, ega:AL523_16740, mko:MKLM6_1824, lbo:LBWT_52840, cld:CLSPO_c09760, jpo:G7058_08075, apr:Apre_0330, spz:M5005_Spy0879, vpi:BW732_08015, ega:AL523_14250